Organism: Saccharomyces cerevisiae S288C
Source: YMDB

## Proteins
Probable 1-acyl-sn-glycerol-3-phosphate acyltransferase (SLC1, YDL052C, P33333); Glycerol-3-phosphate O-acyltransferase 1 (GPT1, YBL011W, P32784); Glycerol-3-phosphate O-acyltransferase 2 (GPT2, YKR067W, P36148); Lysophospholipid acyltransferase (ALE1, YOR175C, Q08548); CDP-diacylglycerol--glycerol-3-phosphate 3-phosphatidyltransferase (PGS1, YCL004W, P25578); Phosphatidate cytidylyltransferase (CDS1, YBR029C, P38221); Cardiolipin synthase (CRD1, YDL142C, Q07560); Lipase 5 (TGL5, YOR081C, Q12043); Lipase 4 (TGL4, YKR089C, P36165); Phosphatidylglycerophosphatase GEP4, mitochondrial (GEP4, YHR100C, P38812); Taz1p (N1NWI7); Cld1p (N1P9W4); Mitochondrial distribution and morphology protein 35 (MDM35, YKL053C-A, O60200); Mitochondrial distribution and morphology protein 10 (MDM10, YAL010C, P18409); Maintenance of mitochondrial morphology protein 1 (MMM1, YLL006W, P41800); Mitochondrial distribution and morphology protein 34 (MDM34, YGL219C, P53083); Phosphatidate cytidylyltransferase, mitochondrial (TAM41, YGR046W, P53230); Protein UPS1, mitochondrial (UPS1, YLR193C, Q05776); Lysophosphatidic acid:oleoyl-CoA acyltransferase 1 (LOA1, YPR139C, Q06508); Mitochondrial distribution and morphology protein 12 (MDM12, YOL009C, Q92328)

## Metabolites
Coenzyme A; Glycerol 3-phosphate; Pyrophosphate; LPA(16:0/0:0); Cytidine triphosphate; Palmityl-CoA; Dihydroxyacetone phosphate; Cytidine monophosphate; NADPH; NADP; hexadec-2-enoyl-CoA; palmitoyl-CoA; hydron; water; phosphate; PA(16:0/16:1(9Z)); CL(10:0/15:0/18:0/25:0); 1-MLCL(0:0/10:0/15:0/18:0); 2-MLCL(10:0/15:0/18:0/0:0); CDP-DG(10:0/15:0); CDP-DG(18:0/25:0); PA(10:0/15:0); PGP(16:0/16:0); PG(16:0/16:0); Glycerone phosphate

## Reactions of these enzymes among the pathway's metabolites
1. PA(10:0/15:0) + Hydrogen Ion + Cytidine triphosphate => Pyrophosphate + CDP-DG(10:0/15:0); enzyme: Phosphatidate cytidylyltransferase (CDS1), Phosphatidate cytidylyltransferase, mitochondrial (TAM41)
2. CDP-DG(10:0/15:0) + Glycerol 3-phosphate => PGP(16:0/16:0) + Hydrogen Ion + Cytidine monophosphate; enzyme: CDP-diacylglycerol--glycerol-3-phosphate 3-phosphatidyltransferase (PGS1)
3. PGP(16:0/16:0) + water => phosphate + PG(16:0/16:0); enzyme: Phosphatidylglycerophosphatase GEP4, mitochondrial (GEP4)
4. PG(16:0/16:0) + CDP-DG(18:0/25:0) => Cytidine monophosphate + Hydrogen Ion + CL(10:0/15:0/18:0/25:0); enzyme: Cardiolipin synthase (CRD1)
5. CL(10:0/15:0/18:0/25:0) => 1-MLCL(0:0/10:0/15:0/18:0); enzyme: Cld1p (N1P9W4)
6. 2-MLCL(10:0/15:0/18:0/0:0) => CL(10:0/15:0/18:0/25:0); enzyme: Taz1p (N1NWI7)

Pathway: Cardiolipin Biosynthesis CL(10:0/15:0/18:0/25:0) (PW004831)